Cofactor and Prosthetic Group Metabolism in an organism or community that the file does not name
Subsystem of SRR9274800.asm1 (Gibbons-Lab/2021_microbiome_course_data), a genome-scale metabolic model of an organism or community that the file does not name. It holds 16 reactions and 15 genes.
The model file names no subsystems; reactions are grouped by the subsystem or pathway that their identifiers have in BiGG, VMH, KEGG or MetaCyc, so a group may be only a fragment of its pathway.

1. 4-(cytidine 5'-diphospho)-2-C-methyl-D-erythritol kinase (CDPMEK_1)
   4-(cytidine 5'-diphospho)-2-C-methyl-D-erythritol + ATP -> 2-phospho-4-(cytidine 5'-diphospho)-2-C-methyl-D-erythritol + ADP + H+  (cytosol)
   Genes: k141_58_3

2. Dephospho-CoA kinase (DPCOAK_1)
   ATP + Dephospho-CoA -> ADP + CoA + H+  (cytosol)
   Genes: k141_63_182

3. ATP:GTP 3'-diphosphotransferase (GTPDPK_1), EC 2.7.6.5
   ATP + GTP -> AMP + Guanosine 3'-diphosphate 5'-triphosphate + H+  (cytosol)
   Genes: k141_34_43 or k141_59_14

4. Hydroxymethylpyrimidine kinase (ATP) (HMPK1_1)
   4-Amino-5-hydroxymethyl-2-methylpyrimidine + ATP -> 4-Amino-2-methyl-5-phosphomethylpyrimidine + ADP + H+  (cytosol)
   Genes: k141_44_68

5. Lipoate-ATP adenylate transferase (LIPATPT_2)
   ATP + H+ + Lipoate -> Lipoyl-AMP + Diphosphate  (cytosol)
   Genes: k141_19_12

6. NAD kinase (NADK_1)
   ATP + NAD+ -> ADP + NADP+ + H+  (cytosol)
   Genes: k141_63_130

7. Pyridoxal kinase (PYDXK_1)
   ATP + Pyridoxal -> ADP + Pyridoxal 5'-phosphate + H+  (cytosol)
   Genes: k141_44_68

8. Riboflavin kinase (RBFK_1)
   ATP + Riboflavin C17H20N4O6 -> ADP + FMN C17H19N4O9P + H+  (cytosol)
   Genes: k141_2_10

9. FMN adenylyltransferase (FMNAT_1)
   ATP + FMN C17H19N4O9P + H+ -> FAD + Diphosphate  (cytosol)
   Genes: k141_2_10

10. Staphyloferrin A Mediated Iron Acquisition (SMIA1)
   Fe2+ + Staphyloferrin A <-> Iron bound extracellular staphyloferrin A  (extracellular space)
   Genes: k141_63_178

11. Staphyloferrin B Mediated Iron Acquisition (SMIB1)
   Fe2+ + Staphyloferrin B <-> Iron bound extracellular staphyloferrin B  (extracellular space)
   Genes: k141_63_178

12. Hydrogen peroxide reductase (thioredoxin) (THIORDXi), EC 1.11.1.15, 1.11.1.16
   Hydrogen peroxide + Reduced thioredoxin -> 2 H2O + Oxidized thioredoxin  (cytosol)
   Genes: k141_19_4 or k141_54_27 or k141_58_49 or (k141_19_4 and k141_58_49)

13. Thiazole phosphate synthesis (THZPSN_1)
   ATP + L-Cysteine + 1-deoxy-D-xylulose 5-phosphate + L-Tyrosine -> 4-Hydroxy-benzyl alcohol + 4-Methyl-5-(2-phosphoethyl)-thiazole + L-Alanine + AMP + CO2 + H2O + Diphosphate + H+  (cytosol)
   Genes: k141_34_71

14. Glycine-cleavage complex (GCCa_1)
   GcvH N6-(lipoyl)lysine + Glycine + H+ -> CO2 + S-Aminomethyldihydrolipoylprotein (gcvH)  (cytosol)
   Genes: k141_19_8

15. Glycine cleavage complex (GCCb_1)
   S-Aminomethyldihydrolipoylprotein (gcvH) + 5,6,7,8-Tetrahydrofolate -> Dihydrolipolprotein (gcvH) + 5,10-Methylenetetrahydrofolate + Ammonium  (cytosol)
   Genes: k141_19_8

16. Glycine-cleavage complex (GCCc_1)
   Dihydrolipolprotein (gcvH) + NAD+ <-> GcvH N6-(lipoyl)lysine + H+ + NADH  (cytosol)
   Genes: k141_19_8 and k141_63_98

Genes: k141_58_3, k141_63_182, k141_2_10, k141_19_8, k141_63_98, k141_34_43, k141_59_14, k141_44_68, k141_19_12, k141_63_130, k141_63_178, k141_19_4, k141_54_27, k141_58_49, k141_34_71